One subsystem of AGORA2 Pseudomonas fluorescens Q2 87, a genome-scale metabolic model of Pseudomonas fluorescens Q2 87, version 2.01: 12 reactions and 11 genes.
Reactions are grouped by the subsystem they have in other AGORA2 strains.

reaction | equation | compartment | EC | gene rule | PMID
3-methyl-2-oxobutanoate hydroxymethyltransferase | 3-methyl-2-oxobutanoate + H2O + 5,10-Methylenetetrahydrofolate -> 2-Dehydropantoate + 5,6,7,8-Tetrahydrofolate | cytoplasm | 2.1.2.11 | 1038922.3.838.peg | -
2-dehydropantoate 2-reductase | 2-Dehydropantoate + H+ + NADPH -> NADP+ + (R)-Pantoate | cytoplasm | 1.1.1.169 | 1038922.3.1711.peg or 1038922.3.4424.peg | -
pantothenate synthase | beta-alanine + ATP + (R)-Pantoate -> AMP + H+ + (R)-Pantothenate + Diphosphate | cytoplasm | 6.3.2.1 | 1038922.3.837.peg | -
Pantothenate Kinase | ATP + (R)-Pantothenate -> D-4-Phosphopantothenate + ADP + H+ | cytoplasm | 2.7.1.33 | 1038922.3.524_9.peg | -
Phosphopantothenate-Cysteine Ligase | D-4-Phosphopantothenate + ATP + L-cysteine -> N-((R)-4-Phosphopantothenoyl)-L-cysteine + AMP + H+ + Diphosphate | cytoplasm | 6.3.2.-, 6.3.2.5 | PFLQ2_RS26500 | -
Phosphopantothenoylcysteine Decarboxylase | N-((R)-4-Phosphopantothenoyl)-L-cysteine + H+ -> CO2 + Pantetheine 4-phosphate | cytoplasm | 4.1.1.36 | 1038922.3.5338.peg | -
Phosphopantetheine Adenylyltransferase (Ec 2.7.7.3) | ATP + H+ + Pantetheine 4-phosphate -> Dephospho-CoA + Diphosphate | cytoplasm | - | 1038922.3.5144_15.peg | -
Dephospho Coenzyme A Kinase | ATP + Dephospho-CoA -> ADP + CoA + H+ | cytoplasm | 2.7.1.24 | 1038922.3.825_12.peg | -
ATP:Pantothenate 4-Phosphotransferase | ATP + pantetheine <-> ADP + H+ + Pantetheine 4-phosphate | cytoplasm | 2.7.1.33 | 1038922.3.524_9.peg | -
(R)-4-Phosphopantothenate:L-Cysteine Ligase Ec:6.3.2.5 | D-4-Phosphopantothenate + CTP + L-cysteine -> N-((R)-4-Phosphopantothenoyl)-L-cysteine + CMP + H+ + Diphosphate | cytoplasm | 6.3.2.5 | 1038922.3.5338.peg | -
acyl-carrier protein synthase | apoprotein + CoA -> acyl carrier protein + H+ + adenosine 3,5-bismonophosphate(4-) | cytoplasm | 2.7.8.7 | PFLQ2_RS21260 | -
[acyl-carrier-protein] phosphodiesterase | acyl carrier protein + H2O -> apoprotein + H+ + Pantetheine 4-phosphate | cytoplasm | 3.1.4.14 | PFLQ2_RS07480 | -

Genes: PFLQ2_RS21260, PFLQ2_RS07480, 1038922.3.825_12.peg, 1038922.3.1711.peg, 1038922.3.4424.peg, 1038922.3.838.peg, 1038922.3.837.peg, 1038922.3.524_9.peg, 1038922.3.5338.peg, PFLQ2_RS26500, 1038922.3.5144_15.peg

Subsystem: CoA synthesis